Lactobacillus salivarius NIAS840 (Tjmoutinho/Lactobacillus): Glycerophospholipid metabolism
Organism: Ligilactobacillus salivarius NIAS840
10 reactions and 9 genes.
The model file names no subsystems; reactions are grouped by the subsystem or pathway that their identifiers have in BiGG, VMH, KEGG or MetaCyc, so a group may be only a fragment of its pathway.

reaction | equation | compartment | EC | gene rule | PMID
rxn00758_c: sn-Glycero-3-phosphocholine glycerophosphohydrolase | H2O + Glycerophosphocholine → H+ + Glycerol-3-phosphate + Choline | cytosol | 3.1.4.2, 3.1.4.46 | 1029822_._3_._peg_._575 or 1029822_._3_._peg_._671 | -
rxn00612_c: sn-Glycerol-3-phosphate:NADP+ 2-oxidoreductase | NADP + Glycerol-3-phosphate ⇌ NADPH + H+ + Glycerone-phosphate | cytosol | 1.1.1.94 | 1029822_._3_._peg_._782 or 1029822_._3_._peg_._782 | -
rxn00611_c: sn-Glycerol-3-phosphate:NAD+ 2-oxidoreductase | NAD + Glycerol-3-phosphate ⇌ NADH + H+ + Glycerone-phosphate | cytosol | 1.1.1.8, 1.1.1.94 | 1029822_._3_._peg_._782 or 1029822_._3_._peg_._782 | -
rxn05919_c: Acyl-CoA:glycerone-phosphate O-acyltransferase | Glycerone-phosphate + Acyl-CoA ⇌ CoA + Acylglycerone phosphate | cytosol | 2.3.1.42 | 1029822_._3_._peg_._672 or 1029822_._3_._peg_._680 | -
rxn00616_c: sn-Glycerol-3-phosphate:(acceptor) 2-oxidoreductase | FAD + H+ + Glycerol-3-phosphate ⇌ Glycerone-phosphate + FADH2 | cytosol | 1.1.5.3, 1.1.99.5 | 1029822_._3_._peg_._174 | -
rxn01073_c: sn-Glycero-3-phosphoethanolamine glycerophosphohydrolase | H2O + Glycerophosphoethanolamine ⇌ H+ + Glycerol-3-phosphate + Aminoethanol | cytosol | 3.1.4.2, 3.1.4.46 | 1029822_._3_._peg_._575 or 1029822_._3_._peg_._671 | -
rxn00621_c: CTP:sn-glycerol-3-phosphate cytidylyltransferase | CTP + Glycerol-3-phosphate → PPi + CDPglycerol | cytosol | 2.7.7.39 | - | -
rxn00539_c: ethanolamine ammonia-lyase (acetaldehyde-forming) | Aminoethanol ⇌ NH3 + Acetaldehyde | cytosol | 4.3.1.7 | 1029822_._3_._peg_._921 | -
rxn00751_c: ATP:choline phosphotransferase | ATP + Choline ⇌ ADP + H+ + Phosphocholine | cytosol | 2.7.1.32 | 1029822_._3_._peg_._1134 | -
rxn01479_c: CTP:ethanolamine-phosphate cytidylyltransferase | CTP + Phosphoethanolamine ⇌ PPi + CDPethanolamine | cytosol | 2.7.7.14 | 1029822_._3_._peg_._905 | -